NAD Metabolism in an organism or community that the file does not name
Subsystem of GintestinalisAssemblageBGS_B (maureencarey/paradigm), a genome-scale metabolic model of an organism or community that the file does not name. It holds 4 reactions and 3 genes.
The model file names no subsystems; reactions are grouped by the subsystem or pathway that their identifiers have in BiGG, VMH, KEGG or MetaCyc, so a group may be only a fragment of its pathway.

reaction | equation | compartment | EC | gene rule | PMID
Purine nucleoside phosphorylase | Phosphate + N Ribosylnicotinamide C11H15N2O5 => H+ + Nicotinamide + Alpha-D-Ribose 1-phosphate | cytosol | 2.4.2.1 | GSB_153472-t26_1-p1 | -
Nicotinamide N methyltransferase | S-Adenosyl-L-methionine + Nicotinamide => 1 Methylnicotinamide + S-Adenosyl-L-homocysteine | cytosol | 2.1.1.1 | GSB_154218-t26_1-p1 | -
Nucleotide phosphatase | H+ + Nicotinate + Alpha-D-Ribose 1-phosphate => Nicotinate D-ribonucleoside + Phosphate | cytosol | 2.4.2.1 | GSB_153472-t26_1-p1 | -
Nicotinate-mononucleotide adenylyltransferase | ATP + Deamino-NAD+ + L-Glutamine + H2O => AMP + L-Glutamate + H+ + NAD+ + Diphosphate | cytosol | 6.3.5.1 | GSB_31530-t26_1-p1 | -